One subsystem of SRR9219911.asm1 (Gibbons-Lab/2021_microbiome_course_data), a genome-scale metabolic model of an organism or community that the file does not name: 4 reactions and 4 genes.
The model file names no subsystems; reactions are grouped by the subsystem or pathway that their identifiers have in BiGG, VMH, KEGG or MetaCyc, so a group may be only a fragment of its pathway.

reaction | equation | compartment | EC | gene rule | PMID
Dihydrodipicolinate reductase (NADH) reversible | 2,3-Dihydrodipicolinate + H+ + NADH => NAD+ + 2,3,4,5-Tetrahydrodipicolinate | cytosol | 1.3.1.26 | k141_17_339 | -
L-2,3,4,5-tetrahydrodipicolinate N2-acetyltransferase | Acetyl-CoA + H2O + 2,3,4,5-Tetrahydrodipicolinate <=> CoA + N-Acetyl-L-2-amino-6-oxopimelate | cytosol | 2.3.1.-, 2.3.1.89 | k141_21_61 | -
E N-acetyl-L,L-diaminopimelate aminotransferase | L-Glutamate + N-Acetyl-L-2-amino-6-oxopimelate <=> 2-Oxoglutarate + N6-Acetyl-LL-2,6-diaminoheptanedioate | cytosol | 2.6.1.- | - | -
N-acetyl-L,L-diaminopimelate deacetylase | H2O + N6-Acetyl-LL-2,6-diaminoheptanedioate <=> LL-2,6-Diaminoheptanedioate + Acetate | cytosol | 3.5.1.47 | k141_21_62 or k141_24_30 | -

Genes: k141_21_62, k141_24_30, k141_17_339, k141_21_61

Subsystem: Lysine biosynthesis